# beta-Lactam resistance - Idiomarina loihiensis L2TR
KEGG pathway ilo01501
Organism: Idiomarina loihiensis L2TR (Prokaryotes > Bacteria > other Gammaproteobacteria > Idiomarina)
Projected from a reference pathway through KEGG orthologs, so not all of it need apply to this organism.
Class: Human Diseases > Drug resistance: antimicrobial

Interactions and regulation (reference wiring, genes placed by orthology)
- IL1808 [oxa] inhibits beta-Lactam antibiotics.
- beta-Lactam antibiotics inhibits mrcA, mrdA, ftsI and the complex of acrB/IL2304 [acrB] + acrA/IL2305 [acrA] + tolC.
- beta-Lactam antibiotics indirectly activates ampG.
- ampG indirectly activates IL0915 [nagZ].

Genes
- ampG (IL1867): MFS family muropeptide transporter [K08218]
- IL0915: Beta-glucosidase-related glycosidase [K01207; EC 3.2.1.52]
- acrA (IL0701): Probable acriflavine resistance protein A, RND family efflux system component [K03585]
- IL2305: HlyD family secretion protein [K03585]
- acrB (IL0702): Probable acriflavine resistance protein B, RND family efflux system component [K18138]
- IL2304: RND family efflux transporter [K18138]
- tolC (IL1957): Outer membrane protein [K12340]
- mrcA (IL2467): Peptidoglycan synthetase [K05366; EC 2.4.99.28, 3.4.16.4]
- mrdA (IL0953): Cell division protein FtsI [K05515; EC 3.4.16.4]
- ftsI (IL0430): Cell division protein FtsI [K03587; EC 3.4.16.4]
- IL1808: Beta-lactamase class D (N-terminal domain) fused to uncharacterized conserved domain [K17838; EC 3.5.2.6]
